One subsystem of SRR9222001.asm1 (Gibbons-Lab/2021_microbiome_course_data), a genome-scale metabolic model of an organism or community that the file does not name: 8 reactions and 2 genes.
The model file names no subsystems; reactions are grouped by the subsystem or pathway that their identifiers have in BiGG, VMH, KEGG or MetaCyc, so a group may be only a fragment of its pathway.

- H2O + NADH -> (R)-NADHX in the cytosol. NADH hydratase, encoded by k141_40_88 (can also be spontaneous).
- Adenosine 5'-(3-{5-[(2S)-5-carbamoyl-2-hydroxy-3,4-dihydropyridin-1-yl]-5-deoxy-?-D-ribofuranosyl} dihydrogen diphosphate) <-> (R)-NADHX in the cytosol. NADHX epimerase, encoded by k141_233_56.
- H2O + NADH -> Adenosine 5'-(3-{5-[(2S)-5-carbamoyl-2-hydroxy-3,4-dihydropyridin-1-yl]-5-deoxy-?-D-ribofuranosyl} dihydrogen diphosphate) in the cytosol. NADH hydratase, encoded by k141_40_88 (can also be spontaneous).
- ADP + Adenosine 5'-(3-{5-[(2S)-5-carbamoyl-2-hydroxy-3,4-dihydropyridin-1-yl]-5-deoxy-?-D-ribofuranosyl} dihydrogen diphosphate) -> AMP + H+ + NADH + Phosphate in the cytosol. NADHX dehydratase, encoded by k141_233_56.
- H2O + NADPH -> (R)-NADPHX in the cytosol. NADPH hydratase, encoded by k141_40_88 (can also be spontaneous).
- (R)-NADPHX <-> (S)-NADPHX in the cytosol. NADPHX epimerase, encoded by k141_233_56.
- ADP + (S)-NADPHX -> AMP + H+ + NADPH + Phosphate in the cytosol. NADPHX dehydratase, encoded by k141_233_56.
- H2O + NADPH -> (S)-NADPHX in the cytosol. NADPH hydratase, encoded by k141_40_88 (can also be spontaneous).

Genes: k141_40_88, k141_233_56

Subsystem: Metabolite Repair